Pentose phosphate pathway in Clostridium sp. CAG:590
Subsystem of 1262825.0 (lanl/friendlyNets), a genome-scale metabolic model of Clostridium sp. CAG:590. It holds 10 reactions and 10 genes.
The model file names no subsystems; reactions are grouped by the subsystem or pathway that their identifiers have in BiGG, VMH, KEGG or MetaCyc, so a group may be only a fragment of its pathway.

1. ATP:D-ribose 5-phosphotransferase (rxn00772_c0), EC 2.7.1.15
   D-Ribose + ATP => ADP + H+ + ribose-5-phosphate  (cytosol)
   Genes: CCX86673.1

2. D-ribose-5-phosphate aldose-ketose-isomerase (rxn00777_c0), EC 5.3.1.6
   ribose-5-phosphate <=> D-Ribulose5-phosphate  (cytosol)
   Genes: CCX88674.1

3. D-Ribulose-5-phosphate 3-epimerase (rxn01116_c0), EC 5.1.3.1
   D-Ribulose5-phosphate <=> D-Xylulose5-phosphate  (cytosol)
   Genes: CCX87380.1

4. Sedoheptulose-7-phosphate:D-glyceraldehyde-3-phosphate glycolaldehyde transferase (rxn01200_c0), EC 2.2.1.1
   Glyceraldehyde3-phosphate + Sedoheptulose7-phosphate <=> ribose-5-phosphate + D-Xylulose5-phosphate  (cytosol)
   Genes: CCX89400.1 or CCX88685.1 or CCX89401.1 or CCX88684.1

5. ATP:D-ribose-5-phosphate diphosphotransferase (rxn00770_c0), EC 2.7.6.1
   ATP + ribose-5-phosphate <=> AMP + H+ + PRPP  (cytosol)
   Genes: CCX87138.1

6. D-arabino-hex-3-ulose-6-phosphate formaldehyde-lyase (D-ribulose-5-phosphate-forming) (rxn03643_c0), EC 4.1.2.43
   Formaldehyde + D-Ribulose5-phosphate => D-arabino-6-Phospho-hex-3-ulose  (cytosol)

7. D-arabino-hex-3-ulose-6-phosphate isomerase (rxn16622_c0), EC 5.3.1.27
   D-arabino-6-Phospho-hex-3-ulose => 6-O-phosphonato-beta-D-fructofuranose  (cytosol)

8. 2-deoxy-D-ribose-5-phosphate acetaldehyde-lyase (D-glyceraldehyde-3-phosphate-forming) (rxn00784_c0), EC 4.1.2.4
   deoxyribose-5-phosphate <=> Acetaldehyde + Glyceraldehyde3-phosphate  (cytosol)
   Genes: CCX86576.1

9. sedoheptulose-7-phosphate:D-glyceraldehyde-3-phosphate glyceronetransferase (rxn01333_c0), EC 2.2.1.2
   Sedoheptulose7-phosphate + Glyceraldehyde3-phosphate <=> D-fructose-6-phosphate + D-Erythrose4-phosphate  (cytosol)
   Genes: CCX86521.1

10. Deoxyribokinase (rxn01987_c0), EC 2.7.1.15
   ADP + H+ + deoxyribose-5-phosphate <=> ATP + Thyminose  (cytosol)
   Genes: CCX86673.1

Genes: CCX88674.1, CCX86673.1, CCX87380.1, CCX86521.1, CCX86576.1, CCX87138.1, CCX89400.1, CCX88685.1, CCX89401.1, CCX88684.1